Model Exported from COBRA Toolbox (gksuraishkumar/SPUM): Fatty acid and Lipid (part 5 of 7)
Organism: an organism or community that the file does not name
1139 reactions and 797 genes.

- 1,2-diisotetradecanoyl-sn-glycerol 3-phosphate + CTP ⇌ Diphosphate + CDP-1,2-diisotetradecanoylglycerol in the cytoplasm. isotetradecanoyl-phosphatidate cytidylyltransferase (EC 2.7.7.41), encoded by COBRAProtein494 [BMD_4147].
- L-Serine + CDP-1,2-diisotetradecanoylglycerol → H+ + CMP + Diisotetradecanoylphosphatidylserine in the cytoplasm. isotetradecanoyl-CDPdiacylglycerol-serine O-phosphatidyltransferase (EC 2.7.8.8), encoded by COBRAProtein495 [BMD_2572] and COBRAProtein496 [BMD_4575].
- 2 H+ + Diisotetradecanoylphosphatidylserine ⇌ CO2 + Diisotetradecanoylphosphatidylethanolamine in the cytoplasm. isotetradecanoyl-phosphatidylserine decarboxylase (EC 4.1.1.65), encoded by COBRAProtein497 [BMD_4574].
- sn-Glycerol3-phosphate + CDP-1,2-diisotetradecanoylglycerol ⇌ CMP + Diisotetradecanoylphosphatidylglycerophosphate in the cytoplasm. isotetradecanoyl-CDPdiacylglycerol:sn-glycerol-3-phosphate 3-phosphatidyltransferase (EC 2.7.8.5), encoded by COBRAProtein502 [BMD_4108].
- H2O + Diisotetradecanoylphosphatidylglycerophosphate → H+ + Orthophosphate + Diisotetradecanoylphosphatidylglycerol in the cytoplasm. isotetradecanoyl-Phosphatidylglycerophosphate phosphohydrolase (EC 3.1.3.27), encoded by COBRAProtein498 [BMD_0750] or COBRAProtein499 [BMD_4965].
- H+ + ATP + L-Lysine + Diisotetradecanoylphosphatidylglycerol → AMP + Diphosphate + Isotetradecanoyllysylphophatidylglycerol in the cytoplasm. isotetradecanoyl-lysylphosphatidylglycerol synthesis, no gene assigned.
- 1,2-diisopentadecanoyl-sn-glycerol 3-phosphate + CTP ⇌ Diphosphate + CDP-1,2-diisopentadecanoylglycerol in the cytoplasm. isopentadecanoyl-phosphatidate cytidylyltransferase (EC 2.7.7.41), encoded by COBRAProtein494 [BMD_4147].
- L-Serine + CDP-1,2-diisopentadecanoylglycerol → H+ + CMP + Diisopentadecanoylphosphatidylserine in the cytoplasm. isopentadecanoyl-CDPdiacylglycerol-serine O-phosphatidyltransferase (EC 2.7.8.8), encoded by COBRAProtein495 [BMD_2572] and COBRAProtein496 [BMD_4575].
- 2 H+ + Diisopentadecanoylphosphatidylserine ⇌ CO2 + Diisopentadecanoylphosphatidylethanolamine in the cytoplasm. isopentadecanoyl-phosphatidylserine decarboxylase (EC 4.1.1.65), encoded by COBRAProtein497 [BMD_4574].
- sn-Glycerol3-phosphate + CDP-1,2-diisopentadecanoylglycerol ⇌ CMP + Diisopentadecanoylphosphatidylglycerophosphate in the cytoplasm. isopentadecanoyl-CDPdiacylglycerol:sn-glycerol-3-phosphate 3-phosphatidyltransferase (EC 2.7.8.5), encoded by COBRAProtein502 [BMD_4108].
- H2O + Diisopentadecanoylphosphatidylglycerophosphate → H+ + Orthophosphate + Diisopentadecanoylphosphatidylglycerol in the cytoplasm. isopentadecanoyl-Phosphatidylglycerophosphate phosphohydrolase (EC 3.1.3.27), encoded by COBRAProtein498 [BMD_0750] or COBRAProtein499 [BMD_4965].
- H+ + ATP + L-Lysine + Diisopentadecanoylphosphatidylglycerol → AMP + Diphosphate + Isopentadecanoyllysylphophatidylglycerol in the cytoplasm. isopentadecanoyl-lysylphosphatidylglycerol synthesis, no gene assigned.
- 1,2-dianteisopentadecanoyl-sn-glycerol 3-phosphate + CTP ⇌ Diphosphate + CDP-1,2-dianteisopentadecanoylglycerol in the cytoplasm. anteisopentadecanoyl-phosphatidate cytidylyltransferase (EC 2.7.7.41), encoded by COBRAProtein494 [BMD_4147].
- L-Serine + CDP-1,2-dianteisopentadecanoylglycerol → H+ + CMP + Dianteisopentadecanoylphosphatidylserine in the cytoplasm. anteisopentadecanoyl-CDPdiacylglycerol-serine O-phosphatidyltransferase (EC 2.7.8.8), encoded by COBRAProtein495 [BMD_2572] and COBRAProtein496 [BMD_4575].
- 2 H+ + Dianteisopentadecanoylphosphatidylserine ⇌ CO2 + Dianteisopentadecanoylphosphatidylethanolamine in the cytoplasm. anteisopentadecanoyl-phosphatidylserine decarboxylase (EC 4.1.1.65), encoded by COBRAProtein497 [BMD_4574].
- sn-Glycerol3-phosphate + CDP-1,2-dianteisopentadecanoylglycerol ⇌ CMP + Dianteisopentadecanoylphosphatidylglycerophosphate in the cytoplasm. anteisopentadecanoyl-CDPdiacylglycerol:sn-glycerol-3-phosphate 3-phosphatidyltransferase (EC 2.7.8.5), encoded by COBRAProtein502 [BMD_4108].
- H2O + Dianteisopentadecanoylphosphatidylglycerophosphate → H+ + Orthophosphate + Dianteisopentadecanoylphosphatidylglycerol in the cytoplasm. anteisopentadecanoyl-Phosphatidylglycerophosphate phosphohydrolase (EC 3.1.3.27), encoded by COBRAProtein498 [BMD_0750] or COBRAProtein499 [BMD_4965].
- H+ + ATP + L-Lysine + Dianteisopentadecanoylphosphatidylglycerol → AMP + Diphosphate + Anteisopentadecanoyllysylphophatidylglycerol in the cytoplasm. anteisopentadecanoyl-lysylphosphatidylglycerol synthesis, no gene assigned.
- 1,2-diisohexadecanoyl-sn-glycerol 3-phosphate + CTP ⇌ Diphosphate + CDP-1,2-diisohexadecanoylglycerol in the cytoplasm. isohexadecanoyl-phosphatidate cytidylyltransferase (EC 2.7.7.41), encoded by COBRAProtein494 [BMD_4147].
- L-Serine + CDP-1,2-diisohexadecanoylglycerol → H+ + CMP + Diisohexadecanoylphosphatidylserine in the cytoplasm. isohexadecanoyl-CDPdiacylglycerol-serine O-phosphatidyltransferase (EC 2.7.8.8), encoded by COBRAProtein495 [BMD_2572] and COBRAProtein496 [BMD_4575].
- 2 H+ + Diisohexadecanoylphosphatidylserine ⇌ CO2 + Diisohexadecanoylphosphatidylethanolamine in the cytoplasm. isohexadecanoyl-phosphatidylserine decarboxylase (EC 4.1.1.65), encoded by COBRAProtein497 [BMD_4574].
- sn-Glycerol3-phosphate + CDP-1,2-diisohexadecanoylglycerol ⇌ CMP + Diisohexadecanoylphosphatidylglycerophosphate in the cytoplasm. isohexadecanoyl-CDPdiacylglycerol:sn-glycerol-3-phosphate 3-phosphatidyltransferase (EC 2.7.8.5), encoded by COBRAProtein502 [BMD_4108].
- H2O + Diisohexadecanoylphosphatidylglycerophosphate → H+ + Orthophosphate + Diisohexadecanoylphosphatidylglycerol in the cytoplasm. isohexadecanoyl-Phosphatidylglycerophosphate phosphohydrolase (EC 3.1.3.27), encoded by COBRAProtein498 [BMD_0750] or COBRAProtein499 [BMD_4965].
- H+ + ATP + L-Lysine + Diisohexadecanoylphosphatidylglycerol → AMP + Diphosphate + Isohexadecanoyllysylphophatidylglycerol in the cytoplasm. isohexadecanoyl-lysylphosphatidylglycerol synthesis, no gene assigned.
- 1,2-ditetradecanoyl-sn-glycerol 3-phosphate + CTP ⇌ Diphosphate + CDP-1,2-ditetradecanoylglycerol in the cytoplasm. CDP-diacylglycerol synthetase (n-C16:0) (EC 2.7.7.41), encoded by COBRAProtein494 [BMD_4147].
- sn-Glycerol3-phosphate + CDP-1,2-ditetradecanoylglycerol ⇌ CMP + Phosphatidylglycerophosphate ditetradecanoyl in the cytoplasm. phosphatidylglycerol synthase (n-C16:0) (EC 2.7.8.5), encoded by COBRAProtein502 [BMD_4108].
- H2O + Phosphatidylglycerophosphate ditetradecanoyl → H+ + Orthophosphate + Phosphatidylglycerol ditetradecanoyl in the cytoplasm. phosphatidylglycerol phosphate phosphatase (n-C16:0)|phosphatidylglycerol phosphate phosphatase (periplasm, n-C16:0) (EC 3.1.3.27), encoded by COBRAProtein498 [BMD_0750] or COBRAProtein499 [BMD_4965].
- H+ + ATP + L-Lysine + Phosphatidylglycerol ditetradecanoyl → AMP + Diphosphate + Myristoyllysylphophatidylglycerol in the cytoplasm. myristoyl-lysylphosphatidylglycerol synthesis, no gene assigned.
- L-Serine + CDP-1,2-ditetradecanoylglycerol → H+ + CMP + phosphatidylserine ditetradecanoyl in the cytoplasm. phosphatidylserine syntase (n-C16:0) (EC 2.7.8.8), encoded by COBRAProtein495 [BMD_2572] and COBRAProtein496 [BMD_4575].
- 2 H+ + phosphatidylserine ditetradecanoyl ⇌ CO2 + phosphatidylethanolamine ditetradecanoyl in the cytoplasm. phosphatidylserine decarboxylase (n-C16:0) (EC 4.1.1.65), encoded by COBRAProtein497 [BMD_4574].
- 1,2-dihexadecanoyl-sn-glycerol 3-phosphate + CTP ⇌ Diphosphate + CDP-1,2-dihexadecanoylglycerol in the cytoplasm. CDP-diacylglycerol synthetase (n-C18:0) (EC 2.7.7.41), encoded by COBRAProtein494 [BMD_4147].
- sn-Glycerol3-phosphate + CDP-1,2-dihexadecanoylglycerol ⇌ CMP + Phosphatidylglycerophosphate dihexadecanoyl in the cytoplasm. phosphatidylglycerol synthase (n-C18:0) (EC 2.7.8.5), encoded by COBRAProtein502 [BMD_4108].
- H2O + Phosphatidylglycerophosphate dihexadecanoyl → H+ + Orthophosphate + Phosphatidylglycerol dihexadecanoyl in the cytoplasm. phosphatidylglycerol phosphate phosphatase (n-C18:0)|phosphatidylglycerol phosphate phosphatase (periplasm, n-C18:0) (EC 3.1.3.27), encoded by COBRAProtein498 [BMD_0750] or COBRAProtein499 [BMD_4965].
- H+ + ATP + L-Lysine + Phosphatidylglycerol dihexadecanoyl → AMP + Diphosphate + Palmitoyllysylphophatidylglycerol in the cytoplasm. palmitoyl-lysylphosphatidylglycerol synthesis, no gene assigned.
- L-Serine + CDP-1,2-dihexadecanoylglycerol → H+ + CMP + phosphatidylserine dihexadecanoyl in the cytoplasm. phosphatidylserine syntase (n-C18:0) (EC 2.7.8.8), encoded by COBRAProtein495 [BMD_2572] and COBRAProtein496 [BMD_4575].
- 2 H+ + phosphatidylserine dihexadecanoyl ⇌ CO2 + phosphatidylethanolamine dihexadecanoyl in the cytoplasm. phosphatidylserine decarboxylase (n-C18:0) (EC 4.1.1.65), encoded by COBRAProtein497 [BMD_4574].
- sn-Glycerol3-phosphate + CTP ⇌ Diphosphate + CDP-glycerol in the cytoplasm. CTP:sn-glycerol-3-phosphate cytidylyltransferase|glycerol-3-phosphate cytidylyltransferase (EC 2.7.7.41), encoded by COBRAProtein494 [BMD_4147].
- H2O + Gly-Met ⇌ Glycine + L-Methionine in the cytoplasm. aminopeptidase (EC 3.4.11.18), encoded by COBRAProtein219 [BMD_4947] or COBRAProtein218 [BMD_4809] or COBRAProtein215 [BMD_0156] or COBRAProtein216 [BMD_0304] or COBRAProtein217 [BMD_1590].
- H2O + Gly-Phe ⇌ Glycine + L-Phenylalanine in the cytoplasm. Gly-Phe aminopeptidase (EC 3.4.11.18), encoded by COBRAProtein219 [BMD_4947] or COBRAProtein218 [BMD_4809] or COBRAProtein215 [BMD_0156] or COBRAProtein216 [BMD_0304] or COBRAProtein217 [BMD_1590].
- ATP + Glycine + 5-Phosphoribosylamine ⇌ H+ + ADP + Orthophosphate + 5-Phosphoribosylglycinamide in the cytoplasm. 5-Phospho-D-ribosylamine:glycine ligase (ADP-forming) (EC 6.3.4.13), encoded by COBRAProtein659 [BMD_0282].
- NAD+ + H2O + Glycine → Ammonia + NADH + H+ + Glyoxylate in the cytoplasm. alanine dehydrogenase (ald) (EC 1.4.1.1), encoded by COBRAProtein2 [BMD_5199] or COBRAProtein1 [BMD_4773].
- NADH + Glycine → NAD+ + CO2 + hydrogencyanide in the cytoplasm. hcn_syn, no gene assigned.
- ATP + L-Methionine + tRNA(Met) → AMP + Diphosphate + L-Methionyl-tRNA(Met) in the cytoplasm. methionyl-tRNA synthetase (EC 6.1.1.10), encoded by COBRAProtein209 [BMD_0055].
- L-Methionyl-tRNA(Met) + 10-Formyltetrahydrofolate → Tetrahydrofolate + N-Formylmethionyl-tRNA in the cytoplasm. methionyl-tRNA formyltransferase (EC 2.1.2.9), encoded by COBRAProtein1059 [BMD_4226].
- 2 S-Adenosyl-L-methionine + octanoyl-[acyl-carrierprotein] + 2 Sulfurdonor ⇌ 4 H+ + 2 L-Methionine + 2 5-Deoxyadenosine + Lipoyl-[acp] in the cytoplasm. lipoic acid synthetase (EC 2.8.1.8), encoded by COBRAProtein583 [BMD_4971].
- H+_e [extracellular] + L-Valine_e [extracellular] ⇌ H+ [cytoplasm] + L-Valine [cytoplasm]. Branched chain amino acid:H+ symporter (valine), encoded by COBRAProtein946 [BMD_2938] and COBRAProtein947 [BMD_2939] and COBRAProtein948 [BMD_2940] and COBRAProtein949 [BMD_2941] and COBRAProtein950 [BMD_2942].
- H+_e [extracellular] + Deoxyadenosine_e [extracellular] ⇌ H+ [cytoplasm] + Deoxyadenosine [cytoplasm]. Deoxyadenosine transport, encoded by COBRAProtein987 [BMD_3552] or COBRAProtein986 [BMD_2812] or COBRAProtein985 [BMD_0826].
- ATP + Deoxyadenosine → H+ + ADP + dAMP in the cytoplasm. ATP:deoxyadenosine 5'-phosphotransferase (EC 2.7.1.76), encoded by COBRAProtein674 [BMD_0019].
- H+_e [extracellular] + Xanthine_e [extracellular] ⇌ H+ [cytoplasm] + Xanthine [cytoplasm]. Xanthine ion-coupled transport, encoded by COBRAProtein975 [BMD_0266] or COBRAProtein977 [BMD_0949] or COBRAProtein978 [BMD_1193] or COBRAProtein979 [BMD_1268] or COBRAProtein982 [BMD_1870] or COBRAProtein980 [BMD_1433] or COBRAProtein981 [BMD_1454] or COBRAProtein983 [BMD_2505] or COBRAProtein984 [BMD_4244].
- Orthophosphate + Xanthosine ⇌ D-Ribose1-phosphate + Xanthine in the cytoplasm. purine-nucleoside phosphorylase (EC 2.4.2.1), encoded by COBRAProtein550 [BMD_4381] or COBRAProtein549 [BMD_4010].
- D-Ribose5-phosphate ⇌ D-Ribose1-phosphate in the cytoplasm. phosphoglucomutase (EC 5.4.2.2, 5.4.2.7), encoded by COBRAProtein305 [BMD_4382] or COBRAProtein248 [BMD_1106] or COBRAProtein247 [BMD_0536].
- Orthophosphate + N-Ribosylnicotinamide ⇌ H+ + D-Ribose1-phosphate + Nicotinamide in the cytoplasm. purine-nucleoside phosphorylase (EC 2.4.2.1), encoded by COBRAProtein550 [BMD_4381] or COBRAProtein549 [BMD_4010].
- H+ + D-Ribose1-phosphate + Nicotinate ⇌ Orthophosphate + NicotinateD-ribonucleoside in the cytoplasm. purine-nucleoside phosphorylase (EC 2.4.2.1), encoded by COBRAProtein550 [BMD_4381] or COBRAProtein549 [BMD_4010].
- D-Ribose1-phosphate + Hypoxanthine ⇌ H+ + Orthophosphate + Inosine in the cytoplasm. purine-nucleoside phosphorylase (EC 2.4.2.1), encoded by COBRAProtein550 [BMD_4381] or COBRAProtein549 [BMD_4010].
- H+_e [extracellular] + Inosine_e [extracellular] ⇌ H+ [cytoplasm] + Inosine [cytoplasm]. Inosine transport, encoded by COBRAProtein987 [BMD_3552] or COBRAProtein986 [BMD_2812] or COBRAProtein985 [BMD_0826].
- Cytosine + D-Ribose1-phosphate → Orthophosphate + Cytidine in the cytoplasm. pyrimidine-nucleoside phosphorylase (EC 2.4.2.2), encoded by COBRAProtein711 [BMD_2815].
- H2O + H+ + Cytidine → Ammonia + Uridine in the cytoplasm. cytidine deaminase (EC 3.5.4.5), encoded by COBRAProtein709 [BMD_4535].
- ATP + Uridine → H+ + ADP + UDP-N-acetylmuramoyl-L-alanyl-D-glutamyl-meso-2,6-diaminopimeloyl-D-alanyl-D-alanine in the cytoplasm. uridine kinase (EC 2.7.1.48), encoded by COBRAProtein705 [BMD_4589].
- GTP + Uridine → H+ + GDP + UDP-N-acetylmuramoyl-L-alanyl-D-glutamyl-meso-2,6-diaminopimeloyl-D-alanyl-D-alanine in the cytoplasm. uridine kinase (EC 2.7.1.48), encoded by COBRAProtein705 [BMD_4589].
- ITP + Uridine → H+ + IDP + UDP-N-acetylmuramoyl-L-alanyl-D-glutamyl-meso-2,6-diaminopimeloyl-D-alanyl-D-alanine in the cytoplasm. uridine kinase (EC 2.7.1.48), encoded by COBRAProtein705 [BMD_4589].
- ATP + IDP → ADP + ITP in the cytoplasm. nucleoside-diphosphate kinase (EC 2.7.4.6), encoded by COBRAProtein677 [BMD_4314].
- ITP + Cytidine → H+ + CMP + IDP in the cytoplasm. ITP:cytidine 5'-phosphotransferase (EC 2.7.1.48), encoded by COBRAProtein705 [BMD_4589].
- UTP + Uridine → H+ + UDP + UDP-N-acetylmuramoyl-L-alanyl-D-glutamyl-meso-2,6-diaminopimeloyl-D-alanyl-D-alanine in the cytoplasm. uridine kinase (EC 2.7.1.48), encoded by COBRAProtein705 [BMD_4589].
- Uridine + dCTP → H+ + UDP-N-acetylmuramoyl-L-alanyl-D-glutamyl-meso-2,6-diaminopimeloyl-D-alanyl-D-alanine + dCDP in the cytoplasm. uridine kinase (EC 2.7.1.48), encoded by COBRAProtein705 [BMD_4589].
- ATP + dCDP ⇌ ADP + dCTP in the cytoplasm. nucleoside-diphosphate kinase (EC 2.7.4.6), encoded by COBRAProtein677 [BMD_4314].
- Cytidine + dCTP → H+ + CMP + dCDP in the cytoplasm. uridine kinase (EC 2.7.1.48), encoded by COBRAProtein705 [BMD_4589].
- ATP + dCMP ⇌ ADP + dCDP in the cytoplasm. cytidylate kinase (EC 2.7.4.25), encoded by COBRAProtein713 [BMD_4332].
- Uridine + dUTP → H+ + UDP-N-acetylmuramoyl-L-alanyl-D-glutamyl-meso-2,6-diaminopimeloyl-D-alanyl-D-alanine + dUDP in the cytoplasm. uridine kinase (EC 2.7.1.48), encoded by COBRAProtein705 [BMD_4589].
- ATP + dUMP ⇌ ADP + dUDP in the cytoplasm. dTMP kinase (EC 2.7.4.9), encoded by COBRAProtein717 [BMD_0046].
- ATP + dUDP → ADP + dUTP in the cytoplasm. nucleoside-diphosphate kinase (EC 2.7.4.6), encoded by COBRAProtein677 [BMD_4314].
- Cytidine + dUTP → H+ + CMP + dUDP in the cytoplasm. uridine kinase (EC 2.7.1.48), encoded by COBRAProtein705 [BMD_4589].
- H+_e [extracellular] + Uridine_e [extracellular] ⇌ H+ [cytoplasm] + Uridine [cytoplasm]. Uridine ion-coupled transport, encoded by COBRAProtein987 [BMD_3552] or COBRAProtein986 [BMD_2812] or COBRAProtein985 [BMD_0826].
- ATP + Cytidine → H+ + ADP + CMP in the cytoplasm. uridine kinase (EC 2.7.1.48), encoded by COBRAProtein705 [BMD_4589].
- GTP + Cytidine → H+ + CMP + GDP in the cytoplasm. GTP:cytidine 5'-phosphotransferase (EC 2.7.1.48), encoded by COBRAProtein705 [BMD_4589].
- UTP + Cytidine → H+ + CMP + UDP in the cytoplasm. uridine kinase (EC 2.7.1.48), encoded by COBRAProtein705 [BMD_4589].
- H+_e [extracellular] + Cytidine_e [extracellular] ⇌ H+ [cytoplasm] + Cytidine [cytoplasm]. Cytidine ion-coupled transport, encoded by COBRAProtein987 [BMD_3552] or COBRAProtein986 [BMD_2812] or COBRAProtein985 [BMD_0826].
- 5-Phospho-alpha-D-ribose1-diphosphate + Xanthine → Diphosphate + Xanthosine5-phosphate in the cytoplasm. hypoxanthine phosphoribosyltransferase/xanthine phosphoribosyltransferase (EC 2.4.2.8, 2.4.2.22), encoded by COBRAProtein672 [BMD_0088] or COBRAProtein678 [BMD_1432].
- H+_e [extracellular] + Deoxyuridine_e [extracellular] ⇌ H+ [cytoplasm] + Deoxyuridine [cytoplasm]. deoxyuridine transport in via proton symport, encoded by COBRAProtein987 [BMD_3552] or COBRAProtein986 [BMD_2812] or COBRAProtein985 [BMD_0826].
- ATP + Deoxyuridine → H+ + ADP + dUMP in the cytoplasm. thymidine kinase (EC 2.7.1.21), encoded by COBRAProtein716 [BMD_5156].
- H+_e [extracellular] + Deoxyinosine_e [extracellular] ⇌ H+ [cytoplasm] + Deoxyinosine [cytoplasm]. deoxyinosine transport in via proton symport, encoded by COBRAProtein987 [BMD_3552] or COBRAProtein986 [BMD_2812] or COBRAProtein985 [BMD_0826].
- H+_e [extracellular] + Adenosine_e [extracellular] ⇌ H+ [cytoplasm] + Adenosine [cytoplasm]. adenosine transport, encoded by COBRAProtein987 [BMD_3552] or COBRAProtein986 [BMD_2812] or COBRAProtein985 [BMD_0826].
- ATP + Adenosine ⇌ H+ + AMP + ADP in the cytoplasm. deoxycytidine kinase (EC 2.7.1.74), encoded by COBRAProtein674 [BMD_0019].
- H+_e [extracellular] + Deoxyguanosine_e [extracellular] ⇌ H+ [cytoplasm] + Deoxyguanosine [cytoplasm]. deoxyguanosine transport in via proton symport, encoded by COBRAProtein987 [BMD_3552] or COBRAProtein986 [BMD_2812] or COBRAProtein985 [BMD_0826].
- ATP + Deoxyguanosine ⇌ H+ + ADP + dGMP in the cytoplasm. deoxyguanosine kinase (EC 2.7.1.113), encoded by COBRAProtein685 [BMD_0020].
- H+_e [extracellular] + Deoxycytidine_e [extracellular] ⇌ H+ [cytoplasm] + Deoxycytidine [cytoplasm]. Deoxycytidine ion-coupled transport, encoded by COBRAProtein987 [BMD_3552] or COBRAProtein986 [BMD_2812] or COBRAProtein985 [BMD_0826].
- ATP + Deoxycytidine ⇌ H+ + ADP + dCMP in the cytoplasm. deoxycytidine kinase (EC 2.7.1.74), encoded by COBRAProtein674 [BMD_0019].
- H2O + H+ + dCMP → Ammonia + dUMP in the cytoplasm. dCMP deaminase (EC 3.5.4.12), encoded by COBRAProtein715 [BMD_4562].
- H2O + H+ + Deoxycytidine → Ammonia + Deoxyuridine in the cytoplasm. cytidine deaminase (EC 3.5.4.5), encoded by COBRAProtein709 [BMD_4535] or COBRAProtein714 [BMD_2813].
- H+_e [extracellular] + Cytosine_e [extracellular] → H+ [cytoplasm] + Cytosine [cytoplasm]. purine-cytosine permease, encoded by COBRAProtein890 [BMD_3361] or COBRAProtein889 [BMD_2216] or COBRAProtein976 [BMD_0755].
- H+_e [extracellular] + FMN [extracellular] → H+ [cytoplasm] + FMN [cytoplasm]. FMN permease, encoded by COBRAProtein991 [BMD_4350].
- H+_e [extracellular] + Thiamine_e [extracellular] → H+ [cytoplasm] + Thiamine [cytoplasm]. Thiamine transport, encoded by COBRAProtein889 [BMD_2216] or COBRAProtein890 [BMD_3361].
- H+_e [extracellular] + Fe3+_e [extracellular] → H+ [cytoplasm] + Fe3+ [cytoplasm]. FE3+ transport, encoded by COBRAProtein770 [BMD_0873] or COBRAProtein771 [BMD_0874] or COBRAProtein772 [BMD_1507] or COBRAProtein773 [BMD_1508] or COBRAProtein780 [BMD_2963] or COBRAProtein1103 [BMD_4998] or COBRAProtein786 [BMD_4999].
- H+ [cytoplasm] + Shikimate3-phosphate [cytoplasm] ⇌ H+_e [extracellular] + Shikimate3-phosphate_e [extracellular]. shikimate 3P transport, no gene assigned.
- H+ [cytoplasm] + Stachyose [cytoplasm] ⇌ H+_e [extracellular] + Stachyose [extracellular]. Tr2, encoded by (COBRAProtein860 [BMD_1425] and COBRAProtein861 [BMD_1426] and COBRAProtein862 [BMD_1427]) or (COBRAProtein863 [BMD_2369] and COBRAProtein864 [BMD_2370] and COBRAProtein865 [BMD_2371]) or (COBRAProtein866 [BMD_2738] and COBRAProtein867 [BMD_2739] and COBRAProtein868 [BMD_2740]) or (COBRAProtein869 [BMD_2829] and COBRAProtein870 [BMD_2830] and COBRAProtein871 [BMD_2831]) or COBRAProtein859 [BMD_0606].
- H+ [cytoplasm] + Salicin_e [cytoplasm] ⇌ Salicin_e [extracellular] + H+_e [extracellular]. Tr14, encoded by COBRAProtein1117 [BMD_1283].
- H+ [cytoplasm] + Dextrin(n) [cytoplasm] ⇌ H+_e [extracellular] + Dextrin_e [extracellular]. Tr13, encoded by COBRAProtein728 [BMD_0563] or COBRAProtein1121 [BMD_0906] or COBRAProtein729 [BMD_1428].
- L-Aspartate + 4-Methylthio-2-oxobutanoicacid → Oxaloacetate + L-Methionine in the cytoplasm. aminotransferase (mtnE, mtnV) (EC 2.6.1.0), encoded by COBRAProtein93 [BMD_1233].
- L-Aspartate + O2 → H+ + H2O2 + Iminoaspartate in the cytoplasm. L-aspartate oxidase (EC 1.4.3.16), encoded by COBRAProtein11 [BMD_4638].
- H+ + L-Aspartate → CO2 + beta-Alanine in the cytoplasm. glutamate decarboxylase (gadB)/aspartate 1-decarboxylase (panD) (EC 4.1.1.15, 4.1.1.11), encoded by COBRAProtein12 [BMD_2444] or COBRAProtein558 [BMD_1373].
- L-Aspartate + GTP + IMP → 2 H+ + Orthophosphate + GDP + N6-(1,2-Dicarboxyethyl)-AMP in the cytoplasm. adenylosuccinate synthase (EC 6.3.4.4), encoded by COBRAProtein673 [BMD_5250].
- N6-(1,2-Dicarboxyethyl)-AMP → Fumarate + AMP in the cytoplasm. adenylosuccinate lyase (EC 4.3.2.2), encoded by COBRAProtein667 [BMD_0273].
- D-Glucose ⇌ beta-D-Glucose in the cytoplasm. aldose 1-epimerase (EC 5.1.3.3), encoded by COBRAProtein1077 [BMD_1850].
- thioredoxindithiol + GDP → H2O + thioredoxindisulfide + dGDP in the cytoplasm. ribonucleoside-diphosphate reductase (EC 1.17.4.1), encoded by COBRAProtein684 [BMD_4872] and COBRAProtein683 [BMD_4871].
- ADP + thioredoxindithiol → H2O + thioredoxindisulfide + dADP in the cytoplasm. ribonucleoside-diphosphate reductase (EC 1.17.4.1), encoded by COBRAProtein684 [BMD_4872] and COBRAProtein683 [BMD_4871].
- thioredoxindithiol + UDP → H2O + thioredoxindisulfide + dUDP in the cytoplasm. ribonucleoside-diphosphate reductase (EC 1.17.4.1), encoded by COBRAProtein684 [BMD_4872] and COBRAProtein683 [BMD_4871].
- thioredoxindithiol + CDP → H2O + thioredoxindisulfide + dCDP in the cytoplasm. ribonucleoside-diphosphate reductase (EC 1.17.4.1), encoded by COBRAProtein684 [BMD_4872] and COBRAProtein683 [BMD_4871].
- H2O + O-Succinyl-L-homoserine → Ammonia + H+ + Succinate + 2-Oxobutanoate in the cytoplasm. cystathionine gamma-synthase (metB) (EC 2.5.1.48), encoded by COBRAProtein71 [BMD_1878] or COBRAProtein70 [BMD_1396].
- (R)-Methylmalonyl-CoA ⇌ Succinyl-CoA in the cytoplasm. methylmalonyl-CoA mutase (EC 5.4.99.2), encoded by COBRAProtein119 [BMD_4422] or COBRAProtein118 [BMD_4421].
- 3 H+ + 2-Oxoglutarate + CoA + 2 Oxidizedferredoxin ⇌ CO2 + Succinyl-CoA + 2 Reducedferredoxin in the cytoplasm. 2-oxoacid oxidoreductase (ferredoxin) (EC 1.2.7.11), encoded by COBRAProtein275 [BMD_4101] and COBRAProtein274 [BMD_4100]. PMID 33959, 193830, 7793982, 8215434.
- 2 Reducedferredoxin + 2-C-Methyl-D-erythritol2,4-cyclodiphosphate → H2O + 3 H+ + 2 Oxidizedferredoxin + 1-Hydroxy-2-methyl-2-butenyl4-diphosphate in the cytoplasm. (E)-4-hydroxy-3-methylbut-2-en-1-yl-diphosphate:oxidized flavodoxin oxidoreductase (EC 1.17.7.1, 1.17.7.3), encoded by COBRAProtein1006 [BMD_4513].
- NADH + H+ + 1-Hydroxy-2-methyl-2-butenyl4-diphosphate → NAD+ + H2O + Dimethylallyldiphosphate in the cytoplasm. 4-hydroxy-3-methylbut-2-enyl diphosphate reductase (EC 1.17.7.4), encoded by COBRAProtein1007 [BMD_4523].
- S-Adenosyl-L-methionine + Dethiobiotin + Sulfur → H+ + L-Methionine + Biotin + 5-Deoxyadenosine in the cytoplasm. biotin synthetase (EC 2.8.1.6), encoded by COBRAProtein582 [BMD_0460].
- ATP + Biotin → Diphosphate + Biotinyl-5'-AMP in the cytoplasm. biotin---[biotin carboxyl-carrier protein] ligase (EC 6.3.4.15), encoded by COBRAProtein1084 [BMD_1370].
- S-Adenosyl-L-methionine + 2-Phytyl-1,4-naphthoquinone → H+ + S-Adenosyl-L-homocysteine + Phylloquinone in the cytoplasm. ubiquinone/menaquinone biosynthesis methyltransferase (EC 2.1.1.163), encoded by COBRAProtein651 [BMD_4316].
- 2 S-Adenosyl-L-methionine + 2 Sulfurdonor + ProteinN6-(octanoyl)lysine → 2 L-Methionine + 2 5-Deoxyadenosine + ProteinN6-(lipoyl)lysine in the cytoplasm. lipoyl synthase (EC 2.8.1.8), encoded by COBRAProtein583 [BMD_4971].
- FAD + Hexanoyl-CoA → FADH2 + trans-Hex-2-enoyl-CoA in the cytoplasm. acyl-CoA dehydrogenase (EC 1.3.8.7), encoded by COBRAProtein109 [BMD_2315].
- H2O + trans-Hex-2-enoyl-CoA ⇌ (S)-Hydroxyhexanoyl-CoA in the cytoplasm. enoyl-CoA hydratase (EC 4.2.1.17), encoded by COBRAProtein110 [BMD_4718].
- NAD+ + (S)-Hydroxyhexanoyl-CoA ⇌ NADH + H+ + 3-Oxohexanoyl-CoA in the cytoplasm. 3-hydroxyacyl-CoA dehydrogenase (EC 1.1.1.35), encoded by COBRAProtein111 [BMD_4992].
- NADH + H+ + trans-Hex-2-enoyl-CoA → NAD+ + Hexanoyl-CoA in the cytoplasm. acyl-CoA dehydrogenase (hexanoyl-CoA) (EC 1.3.8.7), encoded by COBRAProtein109 [BMD_2315].
- FAD + Decanoyl-CoA → FADH2 + trans-Dec-2-enoyl-CoA in the cytoplasm. acyl-CoA dehydrogenase (EC 1.3.8.7), encoded by COBRAProtein109 [BMD_2315].
- H2O + trans-Dec-2-enoyl-CoA ⇌ (S)-Hydroxydecanoyl-CoA in the cytoplasm. enoyl-CoA hydratase (EC 4.2.1.17), encoded by COBRAProtein110 [BMD_4718].
- NADH + H+ + trans-Dec-2-enoyl-CoA → NAD+ + Decanoyl-CoA in the cytoplasm. acyl-CoA dehydrogenase (decanoyl-CoA) (EC 1.3.8.7), encoded by COBRAProtein109 [BMD_2315].
- FAD + Lauroyl-CoA → FADH2 + 2-trans-Dodecenoyl-CoA in the cytoplasm. acyl-CoA dehydrogenase (EC 1.3.8.7), encoded by COBRAProtein109 [BMD_2315].
- H2O + 2-trans-Dodecenoyl-CoA ⇌ (S)-3-Hydroxydodecanoyl-CoA in the cytoplasm. enoyl-CoA hydratase (EC 4.2.1.17), encoded by COBRAProtein110 [BMD_4718].
- NAD+ + (S)-3-Hydroxydodecanoyl-CoA ⇌ NADH + H+ + 3-Oxododecanoyl-CoA in the cytoplasm. 3-hydroxyacyl-CoA dehydrogenase (EC 1.1.1.35), encoded by COBRAProtein111 [BMD_4992].
- NADH + H+ + 2-trans-Dodecenoyl-CoA → NAD+ + Lauroyl-CoA in the cytoplasm. acyl-CoA dehydrogenase (dodecanoyl-CoA) (EC 1.3.8.7), encoded by COBRAProtein109 [BMD_2315].
- FAD + tetradecanoyl-CoA(C14:0CoA) → 4 H+ + FADH2 + trans-Tetradec-2-enoyl-CoA in the cytoplasm. acyl-CoA dehydrogenase (EC 1.3.8.7), encoded by COBRAProtein109 [BMD_2315].
- H2O + trans-Tetradec-2-enoyl-CoA ⇌ (S)-3-Hydroxytetradecanoyl-CoA in the cytoplasm. enoyl-CoA hydratase (EC 4.2.1.17), encoded by COBRAProtein110 [BMD_4718].
- NAD+ + (S)-3-Hydroxytetradecanoyl-CoA ⇌ NADH + H+ + 3-Oxotetradecanoyl-CoA in the cytoplasm. 3-hydroxyacyl-CoA dehydrogenase (EC 1.1.1.35), encoded by COBRAProtein111 [BMD_4992]. PMID 126154, 2894831.
- NADH + 5 H+ + trans-Tetradec-2-enoyl-CoA → NAD+ + tetradecanoyl-CoA(C14:0CoA) in the cytoplasm. acyl-CoA dehydrogenase (tetradecanoyl-CoA) (EC 1.3.8.7), encoded by COBRAProtein109 [BMD_2315].
- sn-Glycerol3-phosphate + tetradecanoyl-CoA(C14:0CoA) → CoA + 1-tetradecanoyl-sn-glycerol 3-phosphate in the cytoplasm. myristoyl-glycerol-3-phosphate O-acyltransferase (EC 2.3.1.15), encoded by COBRAProtein490 [BMD_2823] or COBRAProtein489 [BMD_2536] or COBRAProtein491 [BMD_4210].
- tetradecanoyl-CoA(C14:0CoA) + 1-tetradecanoyl-sn-glycerol 3-phosphate → CoA + 1,2-ditetradecanoyl-sn-glycerol 3-phosphate in the cytoplasm. myristoyl-1-acylglycerol-3-phosphate O-acyltransferase (EC 2.3.1.51), encoded by COBRAProtein493 [BMD_4331] or COBRAProtein492 [BMD_2504].
- ATP + 1,2-Diacyl-sn-glycerol ditetradecanoyl ⇌ ADP + 1,2-ditetradecanoyl-sn-glycerol 3-phosphate in the cytoplasm. diacylglycerol kinase (n-C16:0) (EC 2.7.1.107), encoded by COBRAProtein501 [BMD_0295].
- FAD + Octanoyl-CoA → FADH2 + trans-Oct-2-enoyl-CoA in the cytoplasm. acyl-CoA dehydrogenase (EC 1.3.8.7), encoded by COBRAProtein109 [BMD_2315].
- H2O + trans-Oct-2-enoyl-CoA ⇌ (S)-Hydroxyoctanoyl-CoA in the cytoplasm. enoyl-CoA hydratase (EC 4.2.1.17), encoded by COBRAProtein110 [BMD_4718].
- NAD+ + (S)-Hydroxyoctanoyl-CoA ⇌ NADH + H+ + 3-Oxooctanoyl-CoA in the cytoplasm. 3-hydroxyacyl-CoA dehydrogenase (EC 1.1.1.35), encoded by COBRAProtein111 [BMD_4992].
- NADH + H+ + trans-Oct-2-enoyl-CoA → NAD+ + 8-Amino-7-oxononanoate in the cytoplasm. acyl-CoA dehydrogenase (octanoyl-CoA) (EC 1.3.8.7), encoded by COBRAProtein109 [BMD_2315].
- H2O + 2-Oxoglutaramate → Ammonia + 2-Oxoglutarate in the cytoplasm. omega-amidase (EC 3.5.1.3), encoded by COBRAProtein1029 [BMD_1722] or COBRAProtein1028 [BMD_1232].
- H+ + 2-Oxoglutarate + Isochorismate → CO2 + 2-Succinyl-5-enolpyruvyl-6-hydroxy-3-cyclohexene-1-carboxylate in the cytoplasm. 2-succinyl-5-enolpyruvyl-6-hydroxy-3-cyclohexene-1-carboxylate synthase (EC 2.2.1.9), encoded by COBRAProtein644 [BMD_4877].
- 2-Succinyl-5-enolpyruvyl-6-hydroxy-3-cyclohexene-1-carboxylate → Pyruvate + (1R,6R)-6-Hydroxy-2-succinylcyclohexa-2,4-diene-1-carboxylate in the cytoplasm. 2-succinyl-6-hydroxy-2,4-cyclohexadiene-1-carboxylate synthase (EC 4.2.99.20), encoded by COBRAProtein645 [BMD_4876].
- (1R,6R)-6-Hydroxy-2-succinylcyclohexa-2,4-diene-1-carboxylate → H2O + 2-Succinylbenzoate in the cytoplasm. O-succinylbenzoate synthase (EC 4.2.1.113), encoded by COBRAProtein647 [BMD_4873] or COBRAProtein646 [BMD_1072].
- ATP + CoA + 2-Succinylbenzoate → AMP + Diphosphate + 2-Succinylbenzoyl-CoA in the cytoplasm. O-succinylbenzoic acid-CoA ligase (EC 6.2.1.26), encoded by COBRAProtein648 [BMD_4874].
- H+ + 2-Succinylbenzoyl-CoA ⇌ H2O + 1,4-Dihydroxy-2-naphthoyl-CoA in the cytoplasm. naphthoate synthase (EC 4.1.3.36), encoded by COBRAProtein649 [BMD_4875].
- H2O + 1,4-Dihydroxy-2-naphthoyl-CoA → H+ + CoA + 1,4-Dihydroxy-2-naphthoate in the cytoplasm. 1,4-dihydroxy-2-naphthoyl-CoA hydrolase (EC 3.1.2.28), no gene assigned.
- 1,4-Dihydroxy-2-naphthoate + Phytyldiphosphate → H+ + Diphosphate + CO2 + 2-Phytyl-1,4-naphthoquinone in the cytoplasm. 1,4-dihydroxy-2-naphthoate octaprenyltransferase (EC 2.5.1.0), encoded by COBRAProtein650 [BMD_2219]. PMID 9660189, 12195810.
- NAD+ + 2-Oxoglutarate + CoA → NADH + CO2 + Succinyl-CoA in the cytoplasm. 2-oxoglutarate dehydrogenase, encoded by (COBRAProtein43 [BMD_2386] or COBRAProtein44 [BMD_4351]) and COBRAProtein273 [BMD_2925] and COBRAProtein272 [BMD_2926].
- Thiosulfate + Cyanideion → Sulfite + Thiocyanate in the cytoplasm. thiosulfate sulfurtransferase (EC 2.8.1.1), encoded by COBRAProtein68 [BMD_1928].
- L-Serine + CDP-1,2-dioctadecanoylglycerol → H+ + CMP + phosphatidylserine dioctadecanoyl in the cytoplasm. phosphatidylserine syntase (n-C18:0) (EC 2.7.8.8), encoded by COBRAProtein495 [BMD_2572] and COBRAProtein496 [BMD_4575].
- 2 H+ + phosphatidylserine dioctadecanoyl ⇌ CO2 + phosphatidylethanolamine dioctadecanoyl in the cytoplasm. phosphatidylserine syntase (n-C14:0) (EC 2.7.8.8), encoded by COBRAProtein495 [BMD_2572] and COBRAProtein496 [BMD_4575].
- FAD + palmitoyl-CoA(n-C16:0CoA) → FADH2 + trans-Hexadec-2-enoyl-CoA in the cytoplasm. Palmitoyl-CoA:oxygen 2-oxidoreductase (EC 1.3.8.7), encoded by COBRAProtein109 [BMD_2315].
- H2O + trans-Hexadec-2-enoyl-CoA ⇌ (S)-3-Hydroxyhexadecanoyl-CoA in the cytoplasm. enoyl-CoA hydratase (EC 4.2.1.17), encoded by COBRAProtein110 [BMD_4718].
- NAD+ + (S)-3-Hydroxyhexadecanoyl-CoA ⇌ NADH + H+ + 3-Oxopalmitoyl-CoA in the cytoplasm. 3-hydroxyacyl-CoA dehydrogenase (EC 1.1.1.35), encoded by COBRAProtein111 [BMD_4992]. PMID 126154, 6768707.
- NADH + H+ + trans-Hexadec-2-enoyl-CoA → NAD+ + palmitoyl-CoA(n-C16:0CoA) in the cytoplasm. palmitoyl-CoA:electron-transfer flavoprotein 2,3-oxidoreductase (EC 1.3.8.7), encoded by COBRAProtein109 [BMD_2315].
- sn-Glycerol3-phosphate + palmitoyl-CoA(n-C16:0CoA) → CoA + 1-hexadecanoyl-sn-glycerol 3-phosphate in the cytoplasm. palmitoyl-glycerol-3-phosphate O-acyltransferase (EC 2.3.1.15), encoded by COBRAProtein490 [BMD_2823] or COBRAProtein489 [BMD_2536] or COBRAProtein491 [BMD_4210].
- palmitoyl-CoA(n-C16:0CoA) + 1-hexadecanoyl-sn-glycerol 3-phosphate → CoA + 1,2-dihexadecanoyl-sn-glycerol 3-phosphate in the cytoplasm. palmitoyl-1-acylglycerol-3-phosphate O-acyltransferase (EC 2.3.1.51), encoded by COBRAProtein493 [BMD_4331] or COBRAProtein492 [BMD_2504].
- ATP + 1,2-Diacyl-sn-glycerol dihexadecanoyl ⇌ ADP + 1,2-dihexadecanoyl-sn-glycerol 3-phosphate in the cytoplasm. diacylglycerol kinase (n-C18:0) (EC 2.7.1.107), encoded by COBRAProtein501 [BMD_0295].
- sn-Glycerol3-phosphate + fa6coa → CoA + 1-isohexadecanoyl-sn-glycerol 3-phosphate in the cytoplasm. isohexadecanoyl-glycerol-3-phosphate O-acyltransferase (EC 2.3.1.15), encoded by COBRAProtein490 [BMD_2823] or COBRAProtein489 [BMD_2536] or COBRAProtein491 [BMD_4210].
- fa6coa + 1-isohexadecanoyl-sn-glycerol 3-phosphate → CoA + 1,2-diisohexadecanoyl-sn-glycerol 3-phosphate in the cytoplasm. isohexadecanoyl-1-acylglycerol-3-phosphate O-acyltransferase (EC 2.3.1.51), encoded by COBRAProtein493 [BMD_4331] or COBRAProtein492 [BMD_2504].
- ATP + 1,2-Diisohexadecanoyl-sn-glycerol ⇌ ADP + 1,2-diisohexadecanoyl-sn-glycerol 3-phosphate in the cytoplasm. isohexadecanoyl-Diacylglycerol kinase (EC 2.7.1.107), encoded by COBRAProtein501 [BMD_0295].
- sn-Glycerol3-phosphate + fa1coa → CoA + 1-isotetradecanoyl-sn-glycerol 3-phosphate in the cytoplasm. isotetradecanoyl-glycerol-3-phosphate O-acyltransferase (EC 2.3.1.15), encoded by COBRAProtein490 [BMD_2823] or COBRAProtein489 [BMD_2536] or COBRAProtein491 [BMD_4210].
- fa1coa + 1-isotetradecanoyl-sn-glycerol 3-phosphate → CoA + 1,2-diisotetradecanoyl-sn-glycerol 3-phosphate in the cytoplasm. isotetradecanoyl-1-acylglycerol-3-phosphate O-acyltransferase (EC 2.3.1.51), encoded by COBRAProtein493 [BMD_4331] or COBRAProtein492 [BMD_2504].
- ATP + 1,2-Diisotetradecanoyl-sn-glycerol ⇌ ADP + 1,2-diisotetradecanoyl-sn-glycerol 3-phosphate in the cytoplasm. isotetradecanoyl-Diacylglycerol kinase (EC 2.7.1.107), encoded by COBRAProtein501 [BMD_0295].
- sn-Glycerol3-phosphate + fa11coa → CoA + 1-isoheptadecanoyl-sn-glycerol 3-phosphate in the cytoplasm. isoheptadecanoyl-glycerol-3-phosphate O-acyltransferase (EC 2.3.1.15), encoded by COBRAProtein490 [BMD_2823] or COBRAProtein489 [BMD_2536] or COBRAProtein491 [BMD_4210].
- fa11coa + 1-isoheptadecanoyl-sn-glycerol 3-phosphate → CoA + 1,2-diisoheptadecanoyl-sn-glycerol 3-phosphate in the cytoplasm. isoheptadecanoyl-1-acylglycerol-3-phosphate O-acyltransferase (EC 2.3.1.51), encoded by COBRAProtein493 [BMD_4331] or COBRAProtein492 [BMD_2504].
- ATP + 1,2-Diisoheptadecanoyl-sn-glycerol ⇌ ADP + 1,2-diisoheptadecanoyl-sn-glycerol 3-phosphate in the cytoplasm. isoheptadecanoyl-Diacylglycerol kinase (EC 2.7.1.107), encoded by COBRAProtein501 [BMD_0295].
- sn-Glycerol3-phosphate + fa3coa → CoA + 1-isopentadecanoyl-sn-glycerol 3-phosphate in the cytoplasm. isopentadecanoyl-glycerol-3-phosphate O-acyltransferase (EC 2.3.1.15), encoded by COBRAProtein490 [BMD_2823] or COBRAProtein489 [BMD_2536] or COBRAProtein491 [BMD_4210].
- fa3coa + 1-isopentadecanoyl-sn-glycerol 3-phosphate → CoA + 1,2-diisopentadecanoyl-sn-glycerol 3-phosphate in the cytoplasm. isopentadecanoyl-1-acylglycerol-3-phosphate O-acyltransferase (EC 2.3.1.51), encoded by COBRAProtein493 [BMD_4331] or COBRAProtein492 [BMD_2504].
- ATP + 1,2-Diisopentadecanoyl-sn-glycerol ⇌ ADP + 1,2-diisopentadecanoyl-sn-glycerol 3-phosphate in the cytoplasm. isopentadecanoyl-Diacylglycerol kinase (EC 2.7.1.107), encoded by COBRAProtein501 [BMD_0295].
- sn-Glycerol3-phosphate + fa12coa → CoA + 1-anteisoheptadecanoyl-sn-glycerol 3-phosphate in the cytoplasm. anteisoheptadecanoyl-glycerol-3-phosphate O-acyltransferase (EC 2.3.1.15), encoded by COBRAProtein490 [BMD_2823] or COBRAProtein489 [BMD_2536] or COBRAProtein491 [BMD_4210].
- fa12coa + 1-anteisoheptadecanoyl-sn-glycerol 3-phosphate → CoA + 1,2-dianteisoheptadecanoyl-sn-glycerol 3-phosphate in the cytoplasm. anteisoheptadecanoyl-1-acylglycerol-3-phosphate O-acyltransferase (EC 2.3.1.51), encoded by COBRAProtein493 [BMD_4331] or COBRAProtein492 [BMD_2504].
- ATP + 1,2-Dianteisoheptadecanoyl-sn-glycerol ⇌ ADP + 1,2-dianteisoheptadecanoyl-sn-glycerol 3-phosphate in the cytoplasm. anteisoheptadecanoyl-Diacylglycerol kinase (EC 2.7.1.107), encoded by COBRAProtein501 [BMD_0295].
- sn-Glycerol3-phosphate + fa4coa → CoA + 1-anteisopentadecanoyl-sn-glycerol 3-phosphate in the cytoplasm. anteisopentadecanoyl-glycerol-3-phosphate O-acyltransferase (EC 2.3.1.15), encoded by COBRAProtein490 [BMD_2823] or COBRAProtein489 [BMD_2536] or COBRAProtein491 [BMD_4210].
- fa4coa + 1-anteisopentadecanoyl-sn-glycerol 3-phosphate → CoA + 1,2-dianteisopentadecanoyl-sn-glycerol 3-phosphate in the cytoplasm. anteisopentadecanoyl-1-acylglycerol-3-phosphate O-acyltransferase (EC 2.3.1.51), encoded by COBRAProtein493 [BMD_4331] or COBRAProtein492 [BMD_2504].
- ATP + 1,2-Dianteisopentadecanoyl-sn-glycerol ⇌ ADP + 1,2-dianteisopentadecanoyl-sn-glycerol 3-phosphate in the cytoplasm. anteisopentadecanoyl-Diacylglycerol kinase (EC 2.7.1.107), encoded by COBRAProtein501 [BMD_0295].
- H+ + NADPH + 4-methyl-3-oxo-pentanoyl-ACP ⇌ NADP+ + 4-methyl-3-hydroxy-pentanoyl-ACP in the cytoplasm. 4-methyl-trans-pent-2-enoyl-ACP:NADP+ oxidoreductase (A-specific) (EC 1.1.1.0), encoded by COBRAProtein1086 [BMD_4207].
- 4-methyl-3-hydroxy-pentanoyl-ACP ⇌ H2O + 4-methyl-trans-pent-2-enoyl-ACP in the cytoplasm. 4-methyl-pentanoyl-ACP:malonyl-[acyl-carrier-protein] C-acyltransferase (decarboxylating) (EC 4.2.1.0), encoded by COBRAProtein1087 [BMD_2007].